One subsystem of The Consensus Genome-Scale Metabolic Model of Yeast (hongzhonglu/yeast_GEM_multi_omics_analysis), a genome-scale metabolic model of Saccharomyces cerevisiae S288C: 18 reactions and 4 genes.

reaction | equation | compartment | EC | gene rule | PMID
choline phosphate cytididyltransferase | choline phosphate + CTP + H+ → CDP-choline + diphosphate | cytoplasm | 2.7.7.15 | PCT1 | -
phosphoethanolamine cytidyltransferase | CTP + H+ + O-phosphoethanolamine → CDP-ethanolamine + diphosphate | cytoplasm | 2.7.7.14 | ECT1 | -
ethanolaminephosphotransferase (1-16:0, 2-16:1), ER membrane | diglyceride (1-16:0, 2-16:1) + CDP-ethanolamine → H+ + CMP + phosphatidylethanolamine (1-16:0, 2-16:1) | endoplasmic reticulum membrane | 2.7.8.1, 2.7.8.2 | EPT1 | -
ethanolaminephosphotransferase (1-16:1, 2-16:1), ER membrane | diglyceride (1-16:1, 2-16:1) + CDP-ethanolamine → H+ + CMP + phosphatidylethanolamine (1-16:1, 2-16:1) | endoplasmic reticulum membrane | 2.7.8.1, 2.7.8.2 | EPT1 | -
ethanolaminephosphotransferase (1-18:0, 2-16:1), ER membrane | diglyceride (1-18:0, 2-16:1) + CDP-ethanolamine → H+ + CMP + phosphatidylethanolamine (1-18:0, 2-16:1) | endoplasmic reticulum membrane | 2.7.8.1, 2.7.8.2 | EPT1 | -
ethanolaminephosphotransferase (1-18:1, 2-16:1), ER membrane | diglyceride (1-18:1, 2-16:1) + CDP-ethanolamine → H+ + CMP + phosphatidylethanolamine (1-18:1, 2-16:1) | endoplasmic reticulum membrane | 2.7.8.1, 2.7.8.2 | EPT1 | -
ethanolaminephosphotransferase (1-16:0, 2-18:1), ER membrane | diglyceride (1-16:0, 2-18:1) + CDP-ethanolamine → H+ + CMP + phosphatidylethanolamine (1-16:0, 2-18:1) | endoplasmic reticulum membrane | 2.7.8.1, 2.7.8.2 | EPT1 | -
ethanolaminephosphotransferase (1-16:1, 2-18:1), ER membrane | diglyceride (1-16:1, 2-18:1) + CDP-ethanolamine → H+ + CMP + phosphatidylethanolamine (1-16:1, 2-18:1) | endoplasmic reticulum membrane | 2.7.8.1, 2.7.8.2 | EPT1 | -
ethanolaminephosphotransferase (1-18:0, 2-18:1), ER membrane | diglyceride (1-18:0, 2-18:1) + CDP-ethanolamine → H+ + CMP + phosphatidylethanolamine (1-18:0, 2-18:1) | endoplasmic reticulum membrane | 2.7.8.1, 2.7.8.2 | EPT1 | -
ethanolaminephosphotransferase (1-18:1, 2-18:1), ER membrane | diglyceride (1-18:1, 2-18:1) + CDP-ethanolamine → H+ + CMP + phosphatidylethanolamine (1-18:1, 2-18:1) | endoplasmic reticulum membrane | 2.7.8.1, 2.7.8.2 | EPT1 | -
cholinephosphotransferase (1-16:0, 2-16:1), ER membrane | diglyceride (1-16:0, 2-16:1) + CDP-choline → H+ + CMP + phosphatidylcholine (1-16:0, 2-16:1) | endoplasmic reticulum membrane | 2.7.8.1, 2.7.8.2 | EPT1 or CPT1 | -
cholinephosphotransferase (1-16:1, 2-16:1), ER membrane | diglyceride (1-16:1, 2-16:1) + CDP-choline → H+ + CMP + phosphatidylcholine (1-16:1, 2-16:1) | endoplasmic reticulum membrane | 2.7.8.1, 2.7.8.2 | EPT1 or CPT1 | -
cholinephosphotransferase (1-18:0, 2-16:1), ER membrane | diglyceride (1-18:0, 2-16:1) + CDP-choline → H+ + CMP + phosphatidylcholine (1-18:0, 2-16:1) | endoplasmic reticulum membrane | 2.7.8.1, 2.7.8.2 | EPT1 or CPT1 | -
cholinephosphotransferase (1-18:1, 2-16:1), ER membrane | diglyceride (1-18:1, 2-16:1) + CDP-choline → H+ + CMP + phosphatidylcholine (1-18:1, 2-16:1) | endoplasmic reticulum membrane | 2.7.8.1, 2.7.8.2 | EPT1 or CPT1 | -
cholinephosphotransferase (1-16:0, 2-18:1), ER membrane | diglyceride (1-16:0, 2-18:1) + CDP-choline → H+ + CMP + phosphatidylcholine (1-16:0, 2-18:1) | endoplasmic reticulum membrane | 2.7.8.1, 2.7.8.2 | EPT1 or CPT1 | -
cholinephosphotransferase (1-16:1, 2-18:1), ER membrane | diglyceride (1-16:1, 2-18:1) + CDP-choline → H+ + CMP + phosphatidylcholine (1-16:1, 2-18:1) | endoplasmic reticulum membrane | 2.7.8.1, 2.7.8.2 | EPT1 or CPT1 | -
cholinephosphotransferase (1-18:0, 2-18:1), ER membrane | diglyceride (1-18:0, 2-18:1) + CDP-choline → H+ + CMP + phosphatidylcholine (1-18:0, 2-18:1) | endoplasmic reticulum membrane | 2.7.8.1, 2.7.8.2 | EPT1 or CPT1 | -
cholinephosphotransferase (1-18:1, 2-18:1), ER membrane | diglyceride (1-18:1, 2-18:1) + CDP-choline → H+ + CMP + phosphatidylcholine (1-18:1, 2-18:1) | endoplasmic reticulum membrane | 2.7.8.1, 2.7.8.2 | EPT1 or CPT1 | -

Subsystem: Phosphonate and phosphinate metabolism